One subsystem of BPE_RA11 (Devlin-Moyer/macaw), a genome-scale metabolic model of an organism or community that the file does not name: 7 reactions and 19 genes.

1. mesaconyl-C1-CoA-C4-CoA transferase, EC 5.4.1.3
   2-methylfumaryl-CoA <=> 3-methylfumaryl-CoA  (system)
   Genes: BP0435

2. carbonate dehydratase;beta-carbonic anhydrase, EC 4.2.1.1
   hydrogencarbonate + H+ <=> CO2 + H2O  (system)
   Genes: BP3425
   Evidence: PMID 2433278

3. 3-hydroxypropionyl-CoA dehydratase;D-specific acryloyl-CoA hydratase, EC 4.2.1.116
   3-hydroxypropanoyl-CoA <=> acryloyl-CoA + H2O  (system)
   Genes: BP0029 or BP0145 or BP0627 or BP0662 or BP1808 or BP2063 or BP2093 or BP3844

4. acrylyl-CoA reductase, EC 1.3.1.84
   acryloyl-CoA + NADPH + H+ => NADP+ + propanoyl-CoA  (system)
   Genes: BP0659 or BP0777 or BP2864

5. malonic semialdehyde reductase;malonate semialdehyde reductase;3-hydroxypropionate:NADP+ oxidoreductase, EC 1.1.1.298
   3-oxopropanoate + NADPH + H+ => 3-hydroxypropanoate + NADP+  (system)
   Genes: BP1241 or BP1917 or BP2038

6. acetyl/propionyl-coa carboxylase alpha chain;acetyl-CoA carboxylase;acetyl CoA carboxytransferase;acetyl-CoA carboxyltransferase;Biotin carboxylase;acetyl-CoA carboxytransferase
   acetyl-CoA + a [BCCP dimer]-N6-carboxybiotinyl-L-lysine => malonyl-CoA + a [BCCP dimer]-N6-biotinyl-L-lysine  (system)
   Genes: BP1910 or BP3591

7. biotin carboxylase;Biotin carboxylase, EC 6.3.4.14
   ATP + hydrogencarbonate + a [BCCP dimer]-N6-biotinyl-L-lysine => ADP + H+ + phosphate + a [BCCP dimer]-N6-carboxybiotinyl-L-lysine  (system)
   Genes: BP2996

Subsystem: glyoxylate assimilation